# Cardiolipin Biosynthesis CL(18:1(9Z)/22:5(4Z,7Z,10Z,13Z,16Z)/20:5(5Z,8Z,11Z,14Z,17Z)/16:0) (PW299114)

Organism: Mus musculus
Category: Metabolic
Propagated by homology from PW217734

## Description
Cardiolipin (CL) is an important component of the inner mitochondrial membrane where it constitutes about 20% of the total lipid composition. It is essential for the optimal function of numerous enzymes that are involved in mitochondrial energy metabolism (Wikipedia). Cardiolipin biosynthesis occurs mainly in the mitochondria, but there also exists an alternative synthesis route for CDP-diacylglycerol that takes place in the endoplasmic reticulum. This second route may supplement this pathway. All membrane-localized enzymes are coloured dark green in the image. First, dihydroxyacetone phosphate (or glycerone phosphate) from glycolysis is used by the cytosolic enzyme glycerol-3-phosphate dehydrogenase [NAD(+)] to synthesize sn-glycerol 3-phosphate. Second, the mitochondrial outer membrane enzyme glycerol-3-phosphate acyltransferase esterifies an acyl-group to the sn-1 position of sn-glycerol 3-phosphate to form 1-acyl-sn-glycerol 3-phosphate (lysophosphatidic acid or LPA). Third, the enzyme 1-acyl-sn-glycerol-3-phosphate acyltransferase converts LPA into phosphatidic acid (PA or 1,2-diacyl-sn-glycerol 3-phosphate) by esterifying an acyl-group to the sn-2 position of the glycerol backbone. PA is then transferred to the inner mitochondrial membrane to continue cardiolipin synthesis. Fourth, magnesium-dependent phosphatidate cytidylyltransferase catalyzes the conversion of PA into CDP-diacylglycerol. Fifth, CDP-diacylglycerol--glycerol-3-phosphate 3-phosphatidyltransferase synthesizes phosphatidylglycerophosphate (PGP). Sixth, phosphatidylglycerophosphatase and protein-tyrosine phosphatase dephosphorylates PGP to form phosphatidylglycerol (PG). Last, cardiolipin synthase catalyzes the synthesis of cardiolipin by transferring a phosphatidyl group from a second CDP-diacylglycerol to PG. It requires a divalent metal cation cofactor.

## Reactions among these elements
1. Dihydroxyacetone phosphate + NADH => Glycerol 3-phosphate + NAD; enzyme: Glycerol-3-phosphate dehydrogenase [NAD(+)], cytoplasmic (Gpd1)
2. Oleoyl-CoA + Glycerol 3-phosphate => Coenzyme A + LysoPA(18:1(9Z)/0:0); enzyme: Glycerol-3-phosphate acyltransferase (Gpam), glycerol-3-phosphate acyltransferase
3. LysoPA(18:1(9Z)/0:0) + Osbondoyl-CoA => PA(18:1(9Z)/22:5(4Z,7Z,10Z,13Z,16Z)) + Coenzyme A; enzyme: 1-Acyl-sn-glycerol-3-phosphate acyltransferase epsilon (Agpat5)
4. Cytidine triphosphate + PA(18:1(9Z)/22:5(4Z,7Z,10Z,13Z,16Z)) => Pyrophosphate + CDP-DG(18:1(9Z)/22:5(4Z,7Z,10Z,13Z,16Z)); enzyme: Phosphatidate cytidylyltransferase 2 (Cds2)
5. CDP-DG(18:1(9Z)/22:5(4Z,7Z,10Z,13Z,16Z)) + Glycerol 3-phosphate => PGP(18:1(9Z)/22:5(4Z,7Z,10Z,13Z,16Z)) + Cytidine monophosphate; enzyme: CDP-diacylglycerol--glycerol-3-phosphate 3-phosphatidyltransferase, mitochondrial (Pgs1)

## Proteins
Glycerol-3-phosphate dehydrogenase [NAD(+)], cytoplasmic (Gpd1, P13707); Glycerol-3-phosphate dehydrogenase [NAD(+)], cytoplasmic (Gpd1, Q5DTS5); 1-Acyl-sn-glycerol-3-phosphate acyltransferase epsilon (Agpat5, Q9D1E8); 1-acyl-sn-glycerol-3-phosphate acyltransferase epsilon (Agpat5, Q8CGN6); Phosphatidate cytidylyltransferase 2 (Cds2, Q99L43); Phosphatidate cytidylyltransferase 2 (Cds2, Q6NSU1); CDP-diacylglycerol--glycerol-3-phosphate 3-phosphatidyltransferase, mitochondrial (Pgs1, Q8BHF7); CDP-diacylglycerol--glycerol-3-phosphate 3-phosphatidyltransferase, mitochondrial (Pgs1, Q8R4R7); Phosphatidylglycerophosphatase and protein-tyrosine phosphatase 1 (Ptpmt1, Q66GT5); Phosphatidylglycerophosphatase and protein-tyrosine phosphatase 1 (Ptpmt1, Q9D622); Glycerol-3-phosphate acyltransferase; Cardiolipin synthase

## Genes in the diagram
Gpam, Crls1

## Metabolites
CDP-DG(18:1(9Z)/22:5(4Z,7Z,10Z,13Z,16Z)); Coenzyme A; Cytidine monophosphate; Cytidine triphosphate; Dihydroxyacetone phosphate; Glycerol 3-phosphate; Hydrogen Ion; LysoPA(18:1(9Z)/0:0); NAD; NADH; Oleoyl-CoA; Osbondoyl-CoA; PA(18:1(9Z)/22:5(4Z,7Z,10Z,13Z,16Z)); PG(16:0/16:0); PGP(18:1(9Z)/22:5(4Z,7Z,10Z,13Z,16Z)); Phosphate; Pyrophosphate; Water